Pathway: Microbial metabolism in diverse environments - Thermus antranikianii (part 2 of 2)
KEGG pathway tant01120
Organism: Thermus antranikianii (Prokaryotes > Bacteria > Deinococcota > Thermus)
Genes are placed on KEGG's reference pathway by orthology. The organism may not use every step.

## Further reactions
(R)-3-Hydroxybutanoyl-CoA <=> Crotonoyl-CoA. (R)-3-Hydroxybutanoyl-CoA <=> Crotonoyl-CoA + H2O (R03027, EC 4.2.1.55). Catalysed by 3-hydroxybutyryl-CoA dehydratase: KNN15_09535.
(2S)-Ethylmalonyl-CoA <=> (2R)-Ethylmalonyl-CoA (R09979, EC 5.1.99.1). Catalysed by methylmalonyl-CoA/ethylmalonyl-CoA epimerase: mce.
Oxaloacetate + Acetyl-CoA <=> Citrate. Citrate + CoA <=> Acetyl-CoA + H2O + Oxaloacetate (R00351, EC 2.3.3.1, 2.3.3.5). Catalysed by citrate synthase: KNN15_07760.
Isocitrate <=> Oxalosuccinate. Isocitrate + NADP+ <=> Oxalosuccinate + NADPH + H+ (R01899, EC 1.1.1.42). Catalysed by isocitrate dehydrogenase: icd.
Oxalosuccinate <=> 2-Oxoglutarate. Oxalosuccinate <=> 2-Oxoglutarate + CO2 (R00268, EC 1.1.1.42). Catalysed by isocitrate dehydrogenase: icd.
2-Oxoglutarate <=> L-Glutamate. L-Glutamate + NADP+ + H2O <=> 2-Oxoglutarate + Ammonia + NADPH + H+ (R00248, EC 1.4.1.13, 1.4.1.3). Catalysed by glutamate dehydrogenase (NAD(P)+): KNN15_02600, KNN15_02605; glutamate synthase (NADPH) large chain: KNN15_01805.
Glutaryl-CoA <=> Crotonoyl-CoA. Glutaryl-CoA + Electron-transferring flavoprotein <=> Crotonoyl-CoA + Reduced electron-transferring flavoprotein + CO2 (R02488, EC 1.3.8.6). Catalysed by glutaryl-CoA dehydrogenase: KNN15_00685.
Delta1-Piperideine-2-carboxylate <=> L-Pipecolate. L-Pipecolate + NADP+ <=> Delta1-Piperideine-2-carboxylate + NADPH + H+ (R02203, EC 1.5.1.1). Catalysed by 1-piperideine-2-carboxylate/1-pyrroline-2-carboxylate reductase [NAD(P)H]: KNN15_12430.
trans-Cinnamate <=> cis-3-(3-Carboxyethenyl)-3,5-cyclohexadiene-1,2-diol. trans-Cinnamate + Oxygen + NADH + H+ <=> cis-3-(3-Carboxyethenyl)-3,5-cyclohexadiene-1,2-diol + NAD+ (R06783, EC 1.14.12.19). Catalysed by 3-phenylpropionate/trans-cinnamate dioxygenase ferredoxin component: KNN15_06175.
Acetate <=> Acetyl-CoA. ATP + Acetate + CoA <=> AMP + Diphosphate + Acetyl-CoA (R00235, EC 6.2.1.1). Catalysed by acetyl-CoA synthetase: KNN15_08700, KNN15_08705, acs (KNN15_08710), KNN15_09290.
Formate + Tetrahydrofolate <=> 10-Formyltetrahydrofolate. Tetrahydrofolate + Formate + ATP <=> ADP + Orthophosphate + 10-Formyltetrahydrofolate (R00943, EC 6.3.4.3). Catalysed by formate--tetrahydrofolate ligase: KNN15_05600.
10-Formyltetrahydrofolate <=> 5,10-Methenyltetrahydrofolate. 5,10-Methenyltetrahydrofolate + H2O <=> 10-Formyltetrahydrofolate + H+ (R01655, EC 3.5.4.9). Catalysed by methylenetetrahydrofolate dehydrogenase (NADP+) / methenyltetrahydrofolate cyclohydrolase: KNN15_09935.
5,10-Methenyltetrahydrofolate <=> 5,10-Methylenetetrahydrofolate. 5,10-Methylenetetrahydrofolate + NADP+ <=> 5,10-Methenyltetrahydrofolate + NADPH (R01220, EC 1.5.1.5). Catalysed by methylenetetrahydrofolate dehydrogenase (NADP+) / methenyltetrahydrofolate cyclohydrolase: KNN15_09935.
5,10-Methylenetetrahydrofolate <=> 5-Methyltetrahydrofolate. 5-Methyltetrahydrofolate + NAD+ <=> 5,10-Methylenetetrahydrofolate + NADH + H+ (R07168, EC 1.5.1.54). Catalysed by methylenetetrahydrofolate reductase (NADH): metF (KNN15_04980).
Cadaverine <=> 5-Aminopentanal. Cadaverine + 2-Oxoglutarate <=> 5-Aminopentanal + L-Glutamate (R12214, EC 2.6.1.82). Catalysed by putrescine aminotransferase: KNN15_09740.
(2R)-O-Phospho-3-sulfolactate <=> (2R)-3-Sulfolactate. (2R)-O-Phospho-3-sulfolactate + H2O <=> (2R)-3-Sulfolactate + Orthophosphate (R05789, EC 3.1.3.71). Catalysed by 2-phosphosulfolactate phosphatase: KNN15_07355.
(2R)-3-Sulfolactate <=> 3-Sulfopyruvate. (2R)-3-Sulfolactate + NAD+ <=> 3-Sulfopyruvate + NADH + H+ (R07136, EC 1.1.1.37). Catalysed by malate dehydrogenase: KNN15_08515.
D-Glyceraldehyde <=> D-Glycerate. D-Glyceraldehyde + H2O + Oxidized ferredoxin <=> D-Glycerate + H+ + Reduced ferredoxin (R08571, EC 1.2.7.5). Catalysed by aldehyde:ferredoxin oxidoreductase: KNN15_00920, KNN15_04370, KNN15_11185.
L-Aspartate <=> 4-Phospho-L-aspartate. ATP + L-Aspartate <=> ADP + 4-Phospho-L-aspartate (R00480, EC 2.7.2.4). Catalysed by aspartate kinase: KNN15_08505.
4-Phospho-L-aspartate <=> L-Aspartate 4-semialdehyde. L-Aspartate 4-semialdehyde + Orthophosphate + NADP+ <=> 4-Phospho-L-aspartate + NADPH + H+ (R02291, EC 1.2.1.11). Catalysed by aspartate-semialdehyde dehydrogenase: KNN15_09065.
3-Oxopropanoate <=> Acetyl-CoA. 3-Oxopropanoate + CoA + NAD+ <=> Acetyl-CoA + CO2 + NADH + H+ (R00705, EC 1.2.1.18, 1.2.1.27). Catalysed by malonate-semialdehyde dehydrogenase (acetylating) / methylmalonate-semialdehyde dehydrogenase: KNN15_09500.
3-Oxopropanoate <=> Acetyl-CoA. 3-Oxopropanoate + CoA + NADP+ <=> Acetyl-CoA + CO2 + NADPH + H+ (R00706, EC 1.2.1.18). Catalysed by malonate-semialdehyde dehydrogenase (acetylating) / methylmalonate-semialdehyde dehydrogenase: KNN15_09500.
D-Fructose 6-phosphate <=> D-Fructose 1,6-bisphosphate. ATP + D-Fructose 6-phosphate <=> ADP + D-Fructose 1,6-bisphosphate (R00756, EC 2.7.1.11). Catalysed by 6-phosphofructokinase 1: pfkA (KNN15_04070).
Oxaloacetate <=> Phosphoenolpyruvate. ATP + Oxaloacetate <=> ADP + Phosphoenolpyruvate + CO2 (R00341, EC 4.1.1.49). Catalysed by phosphoenolpyruvate carboxykinase (ATP): pckA (KNN15_04580).
2-Oxo-2,3-dihydrofuran-5-acetate <=> 3-Oxoadipate. 2-Oxo-2,3-dihydrofuran-5-acetate + H2O <=> 3-Oxoadipate (R02991, EC 3.1.1.24). Catalysed by 3-oxoadipate enol-lactonase: KNN15_09545.
Nitrate <=> Nitrite. Nitrate + Hydroquinone <=> Nitrite + Quinone + H2O (R09497, EC 1.7.5.1). Catalysed by nitrate reductase / nitrite oxidoreductase, alpha subunit: KNN15_00320; nitrate reductase / nitrite oxidoreductase, beta subunit: narH; nitrate reductase gamma subunit: narI.
Thiosulfate <=> Sulfate. Thiosulfate + 5 H2O + 8 Ferricytochrome c <=> 2 Sulfate + 8 Ferrocytochrome c + 10 H+ (R10151). Catalysed by L-cysteine S-thiosulfotransferase: soxA (KNN15_02090), soxA (KNN15_02110); L-cysteine S-thiosulfotransferase: soxX (KNN15_02095), soxX (KNN15_02105); S-sulfosulfanyl-L-cysteine sulfohydrolase: soxB (KNN15_02100); sulfane dehydrogenase subunit SoxC: soxC (KNN15_02070); sulfur-oxidizing protein SoxY: soxY (KNN15_02120); sulfur-oxidizing protein SoxZ: soxZ (KNN15_02115); S-disulfanyl-L-cysteine oxidoreductase SoxD: KNN15_02065.
(Z)-But-2-ene-1,2,3-tricarboxylate <=> (2S,3R)-3-Hydroxybutane-1,2,3-tricarboxylate. (2S,3R)-3-Hydroxybutane-1,2,3-tricarboxylate <=> (Z)-But-2-ene-1,2,3-tricarboxylate + H2O (R04425, EC 4.2.1.99). Catalysed by aconitate hydratase A / 2-methylisocitrate dehydratase: acnA.
Glycolate <=> Glyoxylate. Glycolate + Oxygen <=> Glyoxylate + Hydrogen peroxide (R00475, EC 1.1.3.15). Catalysed by glycolate dehydrogenase FAD-linked subunit: KNN15_07325, KNN15_08575; glycolate dehydrogenase FAD-binding subunit: KNN15_07320; glycolate dehydrogenase iron-sulfur subunit: glcF (KNN15_07315).
Glycolate <=> Glyoxylate. Glycolate + Acceptor <=> Glyoxylate + Reduced acceptor (R00476, EC 1.1.99.14). Catalysed by glycolate dehydrogenase FAD-linked subunit: KNN15_07325, KNN15_08575; glycolate dehydrogenase FAD-binding subunit: KNN15_07320; glycolate dehydrogenase iron-sulfur subunit: glcF.
Glycolate <=> Glyoxylate. Glycolate + NAD+ <=> Glyoxylate + NADH + H+ (R00717, EC 1.1.1.26). Catalysed by glyoxylate reductase: KNN15_00715.
(S)-Malate <=> Glyoxylate. (S)-Malate + CoA <=> Acetyl-CoA + H2O + Glyoxylate (R00472, EC 2.3.3.9). Catalysed by malate synthase: aceB (KNN15_07330).
Pyruvate <=> Phosphoenolpyruvate. ATP + Pyruvate <=> ADP + Phosphoenolpyruvate (R00200, EC 2.7.1.40). Catalysed by pyruvate kinase: pyk (KNN15_04145).
Pyruvate <=> Acetyl-CoA. Pyruvate + CoA + NAD+ <=> Acetyl-CoA + CO2 + NADH + H+ (R00209, EC 1.2.1.104). Catalysed by pyruvate dehydrogenase E1 component subunit alpha: pdhA (KNN15_11520); pyruvate dehydrogenase E1 component subunit beta: KNN15_11515; pyruvate dehydrogenase E1 component: aceE (KNN15_04730); dihydrolipoyl dehydrogenase: lpdA (KNN15_05380), lpdA (KNN15_05550); pyruvate dehydrogenase E2 component (dihydrolipoyllysine-residue acetyltransferase): KNN15_04735.
(S)-3-Hydroxybutanoyl-CoA <=> Acetoacetyl-CoA. (S)-3-Hydroxybutanoyl-CoA + NADP+ <=> Acetoacetyl-CoA + NADPH + H+ (R01976, EC 1.1.1.157). Catalysed by 3-hydroxybutyryl-CoA dehydrogenase: KNN15_09025.
L-Glutamate <=> L-Glutamine. 2 L-Glutamate + NADP+ <=> L-Glutamine + 2-Oxoglutarate + NADPH + H+ (R00114, EC 1.4.1.13). Catalysed by glutamate synthase (NADPH) large chain: KNN15_01805.
L-Glutamate <=> 2-Oxoglutarate. L-Glutamate + NAD+ + H2O <=> 2-Oxoglutarate + Ammonia + NADH + H+ (R00243, EC 1.4.1.3). Catalysed by glutamate dehydrogenase (NAD(P)+): KNN15_02600, KNN15_02605.
2-Oxoglutarate <=> Succinyl-CoA. 2-Oxoglutarate + CoA + NAD+ <=> Succinyl-CoA + CO2 + NADH + H+ (R08549, EC 1.2.1.105). Catalysed by 2-oxoglutarate dehydrogenase E1 component: KNN15_05540; dihydrolipoyl dehydrogenase: lpdA; 2-oxoglutarate dehydrogenase E2 component (dihydrolipoamide succinyltransferase): odhB (KNN15_05545).
4-Aminobutanoate <=> Succinate semialdehyde. 4-Aminobutanoate + 2-Oxoglutarate <=> Succinate semialdehyde + L-Glutamate (R01648, EC 2.6.1.19). Catalysed by 4-aminobutyrate aminotransferase: KNN15_10185.
L-Glutamate <=> L-Glutamyl-tRNA(Glu). tRNA(Glu) + L-Glutamate + ATP <=> L-Glutamyl-tRNA(Glu) + Diphosphate + AMP (R05578, EC 6.1.1.17). Catalysed by glutamyl-tRNA synthetase: KNN15_07425.
L-Glutamyl-tRNA(Glu) <=> (S)-4-Amino-5-oxopentanoate. L-Glutamyl-tRNA(Glu) + NADPH + H+ <=> (S)-4-Amino-5-oxopentanoate + tRNA(Glu) + NADP+ (R04109, EC 1.2.1.70). Catalysed by glutamyl-tRNA reductase: hemA (KNN15_02425).
(S)-4-Amino-5-oxopentanoate <=> 5-Aminolevulinate. 5-Aminolevulinate <=> (S)-4-Amino-5-oxopentanoate (R02272, EC 5.4.3.8). Catalysed by glutamate-1-semialdehyde 2,1-aminomutase: hemL (KNN15_11505).
5-Aminolevulinate <=> Porphobilinogen. 2 5-Aminolevulinate <=> Porphobilinogen + 2 H2O (R00036, EC 4.2.1.24). Catalysed by porphobilinogen synthase: hemB (KNN15_02225).
Porphobilinogen <=> Hydroxymethylbilane. 4 Porphobilinogen + H2O <=> Hydroxymethylbilane + 4 Ammonia (R00084, EC 2.5.1.61). Catalysed by hydroxymethylbilane synthase: hemC (KNN15_04740).
Hydroxymethylbilane <=> Uroporphyrinogen III. Hydroxymethylbilane <=> Uroporphyrinogen III + H2O (R03165, EC 4.2.1.75). Catalysed by uroporphyrinogen-III synthase: KNN15_02430, KNN15_10920.
Uroporphyrinogen III <=> Precorrin 2. 2 S-Adenosyl-L-methionine + Uroporphyrinogen III <=> 2 S-Adenosyl-L-homocysteine + Precorrin 2 (R03194, EC 2.1.1.107). Catalysed by uroporphyrin-III C-methyltransferase: cobA (KNN15_10900).
Isocitrate <=> Glyoxylate. Isocitrate <=> Succinate + Glyoxylate (R00479, EC 4.1.3.1). Catalysed by isocitrate/methylisocitrate lyase: aceA (KNN15_06200).
3-Phospho-D-glycerate <=> 3-Phosphonooxypyruvate. 3-Phospho-D-glycerate + NAD+ <=> 3-Phosphonooxypyruvate + NADH + H+ (R01513, EC 1.1.1.95). Catalysed by D-3-phosphoglycerate dehydrogenase / 2-oxoglutarate reductase: serA (KNN15_10255).
Glycerone phosphate <=> Methylglyoxal. Glycerone phosphate <=> Methylglyoxal + Orthophosphate (R01016, EC 4.2.3.3). Catalysed by methylglyoxal synthase: mgsA (KNN15_05270).
D-Ribose 5-phosphate <=> 5-Phospho-alpha-D-ribose 1-diphosphate. ATP + D-Ribose 5-phosphate <=> AMP + 5-Phospho-alpha-D-ribose 1-diphosphate (R01049, EC 2.7.6.1). Catalysed by ribose-phosphate pyrophosphokinase: KNN15_01140, KNN15_03200.
Delta1-Piperideine-2-carboxylate <=> L-Pipecolate. L-Pipecolate + NAD+ <=> Delta1-Piperideine-2-carboxylate + NADH + H+ (R02201, EC 1.5.1.1). Catalysed by 1-piperideine-2-carboxylate/1-pyrroline-2-carboxylate reductase [NAD(P)H]: KNN15_12430.
Hydrogen sulfide + O-Acetyl-L-serine <=> Acetate + L-Cysteine. O-Acetyl-L-serine + Hydrogen sulfide <=> L-Cysteine + Acetate (R00897, EC 2.5.1.47). Catalysed by cysteine synthase: cysK (KNN15_04285).
L-Serine <=> 5,10-Methylenetetrahydromethanopterin. L-Serine + 5,6,7,8-Tetrahydromethanopterin <=> 5,10-Methylenetetrahydromethanopterin + Glycine + H2O (R09099, EC 2.1.2.1). Catalysed by glycine hydroxymethyltransferase: KNN15_02500.
2-Phospho-D-glycerate <=> 3-Phospho-D-glycerate (R01518, EC 5.4.2.12). Catalysed by 2,3-bisphosphoglycerate-independent phosphoglycerate mutase: KNN15_01615.
alpha-D-Glucose 6-phosphate <=> beta-D-Fructose 6-phosphate (R02740, EC 5.3.1.9). Catalysed by glucose-6-phosphate isomerase: pgi, KNN15_12850.
4-Hydroxybenzoate <=> Phenol. 4-Hydroxybenzoate <=> Phenol + CO2 (R01238, EC 4.1.1.61). Catalysed by flavin prenyltransferase: KNN15_05055.
4-Hydroxybenzoate <=> 3,4-Dihydroxybenzoate. 4-Hydroxybenzoate + Oxygen + NADPH + H+ <=> 3,4-Dihydroxybenzoate + NADP+ + H2O (R01298, EC 1.14.13.2). Catalysed by p-hydroxybenzoate 3-monooxygenase: KNN15_10755.
L-Aspartate 4-semialdehyde <=> (2S,4S)-4-Hydroxy-2,3,4,5-tetrahydrodipicolinate. L-Aspartate 4-semialdehyde + Pyruvate <=> (2S,4S)-4-Hydroxy-2,3,4,5-tetrahydrodipicolinate + H2O (R10147, EC 4.3.3.7). Catalysed by 4-hydroxy-tetrahydrodipicolinate synthase: hpaI (KNN15_10270).
3-Hydroxypimeloyl-CoA <=> 3-Oxopimeloyl-CoA. 3-Hydroxypimeloyl-CoA + NAD+ <=> 3-Oxopimeloyl-CoA + NADH + H+ (R05305, EC 1.1.1.35). Catalysed by 3-hydroxyacyl-CoA dehydrogenase: KNN15_11365.
3-Oxopimeloyl-CoA <=> Glutaryl-CoA. 3-Oxopimeloyl-CoA + CoA <=> Glutaryl-CoA + Acetyl-CoA (R05586, EC 2.3.1.16). Catalysed by acetyl-CoA acyltransferase: KNN15_11360.
Urea <=> HCO3- + Ammonia. Urea + 2 H2O <=> HCO3- + 2 Ammonia (R13420, EC 3.5.1.5). Catalysed by urease subunit alpha: ureC (KNN15_08345); urease subunit beta: KNN15_08350; urease subunit gamma: KNN15_08385.
Ammonia <=> L-Glutamine. ATP + L-Glutamate + Ammonia <=> ADP + Orthophosphate + L-Glutamine (R00253, EC 6.3.1.2). Catalysed by glutamine synthetase: glnA (KNN15_07180).
3'-Phosphoadenylyl sulfate <=> Adenylyl sulfate. 3'-Phosphoadenylyl sulfate + H2O <=> Adenylyl sulfate + Orthophosphate (R00508, EC 3.1.3.7). Catalysed by bifunctional oligoribonuclease and PAP phosphatase NrnA: KNN15_01625.
Hydrogen sulfide <=> Polysulfide. n Hydrogen sulfide + n Quinone <=> Polysulfide + n Hydroquinone (R10152, EC 1.8.5.4). Catalysed by sulfide:quinone oxidoreductase: KNN15_05990.
Thiosulfate <=> Sulfite. Thiosulfate + Cyanide ion <=> Sulfite + Thiocyanate (R01931, EC 2.8.1.1). Catalysed by thiosulfate/3-mercaptopyruvate sulfurtransferase: KNN15_03130, KNN15_11645.
Parapyruvate <=> Pyruvate. Parapyruvate <=> 2 Pyruvate (R00008, EC 4.1.3.17). Catalysed by 4-hydroxy-4-methyl-2-oxoglutarate aldolase: KNN15_10745.
UDP-glucose <=> UDP-glucuronate. UDP-glucose + H2O + 2 NAD+ <=> UDP-glucuronate + 2 NADH + 2 H+ (R00286, EC 1.1.1.22). Catalysed by UDPglucose 6-dehydrogenase: KNN15_05650.
4-Carboxy-4-hydroxy-2-oxoadipate <=> Pyruvate + Oxaloacetate. 4-Carboxy-4-hydroxy-2-oxoadipate <=> Oxaloacetate + Pyruvate (R00350, EC 4.1.3.17). Catalysed by 4-hydroxy-4-methyl-2-oxoglutarate aldolase: KNN15_10745.
D-Fructose 1-phosphate <=> Glycerone phosphate. D-Fructose 1-phosphate <=> Glycerone phosphate + D-Glyceraldehyde (R02568, EC 4.1.2.13). Catalysed by fructose 1,6-bisphosphate aldolase/phosphatase: fbp; fructose-bisphosphate aldolase, class II: fba, KNN15_01550.
beta-D-Glucose <=> beta-D-Glucose 6-phosphate. ATP + beta-D-Glucose <=> ADP + beta-D-Glucose 6-phosphate (R01600, EC 2.7.1.2). Catalysed by glucokinase: KNN15_03555.
alpha-D-Glucose <=> alpha-D-Glucose 6-phosphate. ATP + alpha-D-Glucose <=> ADP + alpha-D-Glucose 6-phosphate (R01786, EC 2.7.1.2). Catalysed by glucokinase: KNN15_03555.
D-Glucose 1-phosphate <=> alpha-D-Glucose 6-phosphate (R00959, EC 5.4.2.2). Catalysed by phosphoglucomutase: KNN15_04835.
Butanal <=> Butanoyl-CoA. Butanal + CoA + NAD+ <=> Butanoyl-CoA + NADH + H+ (R01172, EC 1.2.1.10). Catalysed by acetaldehyde dehydrogenase: KNN15_10810.
Butanoyl-CoA <=> Crotonoyl-CoA. Butanoyl-CoA + FAD <=> FADH2 + Crotonoyl-CoA (R01175, EC 1.3.8.1). Catalysed by butyryl-CoA dehydrogenase: KNN15_11015.
Benzoyl phosphate <=> Benzoate. Benzoyl phosphate + H2O <=> Benzoate + Orthophosphate (R01421, EC 3.6.1.7). Catalysed by acylphosphatase: KNN15_08935.
L-Homoserine <=> O-Phospho-L-homoserine. ATP + L-Homoserine <=> ADP + O-Phospho-L-homoserine (R01771, EC 2.7.1.39). Catalysed by homoserine kinase: thrB (KNN15_01985).
O-Phospho-L-homoserine <=> L-Threonine. O-Phospho-L-homoserine + H2O <=> L-Threonine + Orthophosphate (R01466, EC 4.2.3.1). Catalysed by threonine synthase: KNN15_01295.
L-Homoserine <=> L-Aspartate 4-semialdehyde. L-Homoserine + NAD+ <=> L-Aspartate 4-semialdehyde + NADH + H+ (R01773, EC 1.1.1.3). Catalysed by homoserine dehydrogenase: KNN15_01290.
L-Homoserine <=> L-Aspartate 4-semialdehyde. L-Homoserine + NADP+ <=> L-Aspartate 4-semialdehyde + NADPH + H+ (R01775, EC 1.1.1.3). Catalysed by homoserine dehydrogenase: KNN15_01290.
L-Homoserine <=> O-Succinyl-L-homoserine. Succinyl-CoA + L-Homoserine <=> CoA + O-Succinyl-L-homoserine (R01777, EC 2.3.1.46). Catalysed by homoserine O-acetyltransferase/O-succinyltransferase: metX (KNN15_11495).
4-Hydroxyphenylacetate <=> 3,4-Dihydroxyphenylacetate. 4-Hydroxyphenylacetate + Oxygen + NADH + H+ <=> 3,4-Dihydroxyphenylacetate + NAD+ + H2O (R02698, EC 1.14.14.9). Catalysed by 4-hydroxyphenylacetate 3-monooxygenase: hpaB (KNN15_10285); flavin reductase (NADH): KNN15_10290.
N-Succinyl-LL-2,6-diaminoheptanedioate <=> LL-2,6-Diaminoheptanedioate. N-Succinyl-LL-2,6-diaminoheptanedioate + H2O <=> Succinate + LL-2,6-Diaminoheptanedioate (R02734, EC 3.5.1.18). Catalysed by succinyl-diaminopimelate desuccinylase: KNN15_10520.
L-Fuculose 1-phosphate <=> (S)-Lactaldehyde + Glycerone phosphate. L-Fuculose 1-phosphate <=> Glycerone phosphate + (S)-Lactaldehyde (R02262, EC 4.1.2.17). Catalysed by L-fuculose-phosphate aldolase: KNN15_06345.
2-Carboxy-2,5-dihydro-5-oxofuran-2-acetate <=> 2-Oxo-2,3-dihydrofuran-5-acetate. 2-Carboxy-2,5-dihydro-5-oxofuran-2-acetate <=> 2-Oxo-2,3-dihydrofuran-5-acetate + CO2 (R03470, EC 4.1.1.44). Catalysed by 4-carboxymuconolactone decarboxylase: KNN15_02435.
3-Hydroxy-3-(4-methylpent-3-en-1-yl)glutaryl-CoA <=> 7-Methyl-3-oxo-6-octenoyl-CoA. 3-Hydroxy-3-(4-methylpent-3-en-1-yl)glutaryl-CoA <=> 7-Methyl-3-oxo-6-octenoyl-CoA + Acetate (R08090, EC 4.1.3.4). Catalysed by hydroxymethylglutaryl-CoA lyase: KNN15_01190.
7-Methyl-3-oxo-6-octenoyl-CoA <=> 5-Methylhex-4-enoyl-CoA + Acetyl-CoA. 7-Methyl-3-oxo-6-octenoyl-CoA + CoA <=> 5-Methylhex-4-enoyl-CoA + Acetyl-CoA (R08091, EC 2.3.1.16). Catalysed by acetyl-CoA acyltransferase: KNN15_11360.
5-Methyl-3-oxo-4-hexenoyl-CoA <=> 3-Methylcrotonyl-CoA. 5-Methyl-3-oxo-4-hexenoyl-CoA + CoA <=> 3-Methylcrotonyl-CoA + Acetyl-CoA (R08095, EC 2.3.1.16). Catalysed by acetyl-CoA acyltransferase: KNN15_11360.
N-Succinyl-LL-2,6-diaminoheptanedioate <=> N-Succinyl-2-L-amino-6-oxoheptanedioate. N-Succinyl-LL-2,6-diaminoheptanedioate + 2-Oxoglutarate <=> N-Succinyl-2-L-amino-6-oxoheptanedioate + L-Glutamate (R04475, EC 2.6.1.17). Catalysed by N-succinyldiaminopimelate aminotransferase: KNN15_11525.
Benzoylacetyl-CoA <=> Benzoyl-CoA. Benzoylacetyl-CoA + CoA <=> Benzoyl-CoA + Acetyl-CoA (R05506, EC 2.3.1.16). Catalysed by acetyl-CoA acyltransferase: KNN15_11360.
Phenylpropanoate <=> cis-3-(Carboxy-ethyl)-3,5-cyclo-hexadiene-1,2-diol. Phenylpropanoate + Oxygen + NADH + H+ <=> cis-3-(Carboxy-ethyl)-3,5-cyclo-hexadiene-1,2-diol + NAD+ (R06782, EC 1.14.12.19). Catalysed by 3-phenylpropionate/trans-cinnamate dioxygenase ferredoxin component: KNN15_06175.
3,24-Dioxocholest-4-en-26-oyl-CoA <=> 3-Oxochol-4-en-24-oyl-CoA. 3,24-Dioxocholest-4-en-26-oyl-CoA + CoA <=> 3-Oxochol-4-en-24-oyl-CoA + Propanoyl-CoA (R13467, EC 2.3.1.16). Catalysed by acetyl-CoA acyltransferase: KNN15_11360.
3,22-Dioxochol-4-en-24-oyl-CoA <=> 3-Oxopregnene-20-carboxyl-CoA. 3,22-Dioxochol-4-en-24-oyl-CoA + CoA <=> 3-Oxopregnene-20-carboxyl-CoA + Acetyl-CoA (R13471, EC 2.3.1.16). Catalysed by acetyl-CoA acyltransferase: KNN15_11360.
3-[(3aS,4S,5R,7aS)-5-Hydroxy-7a-methyl-1-oxooctahydro-1H-inden-4-yl]-3-oxopropanoyl-CoA <=> (3aS,4S,5R,7aS)-5-Hydroxy-7a-methyl-1-oxooctahydro-1H-indene-4-carboxyl-CoA + Acetyl-CoA. 3-[(3aS,4S,5R,7aS)-5-Hydroxy-7a-methyl-1-oxooctahydro-1H-inden-4-yl]-3-oxopropanoyl-CoA + CoA <=> (3aS,4S,5R,7aS)-5-Hydroxy-7a-methyl-1-oxooctahydro-1H-indene-4-carboxyl-CoA + Acetyl-CoA (R13479, EC 2.3.1.16). Catalysed by acetyl-CoA acyltransferase: KNN15_11360.
9-Carboxy-6-methyl-3,7-dioxononanoyl-CoA <=> 7-Carboxy-4-methyl-5-oxoheptanoyl-CoA. 9-Carboxy-6-methyl-3,7-dioxononanoyl-CoA + CoA <=> 7-Carboxy-4-methyl-5-oxoheptanoyl-CoA + Acetyl-CoA (R13483, EC 2.3.1.16). Catalysed by acetyl-CoA acyltransferase: KNN15_11360.

## Modules complete in this genome
Pentose phosphate pathway, non-oxidative phase, fructose-6P => ribose-5P (M00007)
Sulfur oxidation, SOX system, thiosulfate => sulfate (M00595)
CAM (Crassulacean acid metabolism), dark (M00168)
Reductive pentose phosphate cycle (Calvin cycle) (M00165)

## Related pathways
Glycolysis / Gluconeogenesis; Citrate cycle (TCA cycle); Pentose phosphate pathway; Fructose and mannose metabolism; Purine metabolism; Glycine, serine and threonine metabolism; Lysine biosynthesis; Lysine degradation; Tyrosine metabolism; Phenylalanine metabolism; Benzoate degradation; Inositol phosphate metabolism; Pyruvate metabolism; Dioxin degradation; Xylene degradation; Aminobenzoate degradation; Glyoxylate and dicarboxylate metabolism; Methane metabolism; Carbon fixation by Calvin cycle; Other carbon fixation pathways; Vitamin B6 metabolism; Nicotinate and nicotinamide metabolism; Pinene, camphor and geraniol degradation; Nitrogen metabolism; Sulfur metabolism
